Transport, Inner Membrane in Escherichia coli str. K-12 substr. MG1655 (part 2 of 2)
Subsystem of NAcetModel (HelgeMonsson/MasterThesis), a genome-scale metabolic model of Escherichia coli str. K-12 substr. MG1655. It holds 366 reactions and 299 genes.
The model file names no subsystems; reactions are grouped by the subsystem or pathway that their identifiers have in BiGG, VMH, KEGG or MetaCyc, so a group may be only a fragment of its pathway.

190. Lipoate transport via proton symport (periplasm) (LIPOt2pp)
   H+ [periplasm] + Lipoate [periplasm] => H+ [cytosol] + Lipoate [cytosol]

191. L-Lyxose transport via proton symport (periplasm) (LYXt2pp)
   H+ [periplasm] + L-Lyxose [periplasm] => H+ [cytosol] + L-Lyxose [cytosol]
   Genes: rhaT

192. L-lactate reversible transport via proton symport (periplasm) (L_LACt2rpp)
   H+ [periplasm] + L-Lactate [periplasm] <=> H+ [cytosol] + L-Lactate [cytosol]
   Genes: lldP or glcA

193. D-Malate transport via proton symport (2 H) (periplasm) (MALDt2_2pp)
   2 H+ [periplasm] + D-Malate [periplasm] => 2 H+ [cytosol] + D-Malate [cytosol]
   Genes: dctA

194. Maltohexaose transport via ABC system (periplasm) (MALTHXabcpp)
   ATP [cytosol] + H2O [cytosol] + Maltohexaose [periplasm] => ADP [cytosol] + H+ [cytosol] + Maltohexaose [cytosol] + Phosphate [cytosol]
   Genes: malE and malG and malF and malK

195. Maltopentaose transport via ABC system (periplasm) (MALTPTabcpp)
   ATP [cytosol] + H2O [cytosol] + Maltopentaose [periplasm] => ADP [cytosol] + H+ [cytosol] + Maltopentaose [cytosol] + Phosphate [cytosol]
   Genes: malK and malG and malF and malE

196. Maltotriose transport via ABC system (periplasm) (MALTTRabcpp), EC 3.6.3
   ATP [cytosol] + H2O [cytosol] + Maltotriose [periplasm] => ADP [cytosol] + H+ [cytosol] + Maltotriose [cytosol] + Phosphate [cytosol]
   Genes: malE and malK and malF and malG

197. Maltotetraose transport via ABC system (periplasm) (MALTTTRabcpp), EC 3.6.3
   ATP [cytosol] + H2O [cytosol] + Maltotetraose [periplasm] => ADP [cytosol] + H+ [cytosol] + Maltotetraose [cytosol] + Phosphate [cytosol]
   Genes: malF and malG and malE and malK

198. Maltose transport via ABC system (periplasm) (MALTabcpp), EC 3.6.3.19
   ATP [cytosol] + H2O [cytosol] + Maltose [periplasm] => ADP [cytosol] + H+ [cytosol] + Maltose [cytosol] + Phosphate [cytosol]
   Genes: malF and malK and malG and malE

199. Maltose transport via PEP:Pyr PTS (periplasm) (MALTptspp)
   Maltose [periplasm] + Phosphoenolpyruvate [cytosol] => Maltose 6'-phosphate [cytosol] + Pyruvate [cytosol]
   Genes: malX and crr and ptsH and ptsI

200. Mannose-6-phosphate transport via phosphate antiport (periplasm) (MAN6Pt6_2pp)
   D-Mannose 6-phosphate [periplasm] + 2 Phosphate [cytosol] => D-Mannose 6-phosphate [cytosol] + 2 Phosphate [periplasm]
   Genes: uhpT

201. 2-O-alpha-mannosyl-D-glycerate transport via PEP:Pyr PTS (periplasm) (MANGLYCptspp)
   2(alpha-D-Mannosyl)-D-glycerate [periplasm] + Phosphoenolpyruvate [cytosol] => 2(alpha-D-Mannosyl-6-phosphate)-D-glycerate [cytosol] + Pyruvate [cytosol]
   Genes: ptsH and mngA and ptsI

202. D-mannose transport via PEP:Pyr PTS (periplasm) (MANptspp)
   D-Mannose [periplasm] + Phosphoenolpyruvate [cytosol] => D-Mannose 6-phosphate [cytosol] + Pyruvate [cytosol]
   Genes: manZ and manY and manX and ptsI and ptsH

203. Methanol reversible transport via diffusion (periplasm) (MEOHtrpp)
   Methanol [periplasm] <=> Methanol [cytosol]
   Genes: none (spontaneous)

204. Methylpshophonic acid abc transporter (MEPNabcpp)
   ATP [cytosol] + H2O [cytosol] + Methylphosphonic acid [periplasm] => ADP [cytosol] + H+ [cytosol] + Methylphosphonic acid [cytosol] + Phosphate [cytosol]
   Genes: phnE1 and phnD and phnC

205. D-methionine transport via ABC system (periplasm) (METDabcpp)
   ATP [cytosol] + H2O [cytosol] + D-Methionine [periplasm] => ADP [cytosol] + H+ [cytosol] + D-Methionine [cytosol] + Phosphate [cytosol]
   Genes: metI and metN and metQ

206. 1-O-methyl-Beta-D-glucuronate transport via proton symport (periplasm) (METGLCURt2pp)
   H+ [periplasm] + 1-O-methyl-Beta-D-glucuronate [periplasm] => H+ [cytosol] + 1-O-methyl-Beta-D-glucuronate [cytosol]
   Genes: uidB

207. L-methionine S-oxide transport via ABC system (periplasm) (METSOX1abcpp)
   ATP [cytosol] + H2O [cytosol] + L-Methionine Sulfoxide [periplasm] => ADP [cytosol] + H+ [cytosol] + L-Methionine Sulfoxide [cytosol] + Phosphate [cytosol]

208. L-methionine R-oxide transport via ABC system (periplasm) (METSOX2abcpp)
   ATP [cytosol] + H2O [cytosol] + L-methionine-R-sulfoxide [periplasm] => ADP [cytosol] + H+ [cytosol] + L-methionine-R-sulfoxide [cytosol] + Phosphate [cytosol]

209. S-methylmethionine permease (periplasm) (MMETt2pp)
   H+ [periplasm] + S-Methyl-L-methionine [periplasm] => H+ [cytosol] + S-Methyl-L-methionine [cytosol]
   Genes: mmuP

210. Mannitol transport via PEP:Pyr PTS (periplasm) (MNLptspp)
   D-Mannitol [periplasm] + Phosphoenolpyruvate [cytosol] => D-Mannitol 1-phosphate [cytosol] + Pyruvate [cytosol]
   Genes: (ptsH and mtlA and ptsI) or (ptsH and cmtB and cmtA and ptsI) or (ptsH and srlB and srlA and srlE and ptsI)

211. Methanesulfonate transport via ABC system (periplasm) (MSO3abcpp)
   ATP [cytosol] + H2O [cytosol] + Methanesulfonate [periplasm] => ADP [cytosol] + H+ [cytosol] + Methanesulfonate [cytosol] + Phosphate [cytosol]
   Genes: ssuB and ssuA and ssuC

212. Nicotinic acid uptake (periplasm) (NACtpp)
   Nicotinate [periplasm] => Nicotinate [cytosol]

213. NMN permease (periplasm) (NMNPtpp)
   NMN [periplasm] => NMN [cytosol]
   Genes: pnuC

214. NMN transport via NMN glycohydrolase (periplasm) (NMNt7pp), EC 3.2.2.14
   H2O [cytosol] + NMN [periplasm] => H+ [cytosol] + Nicotinamide [cytosol] + Alpha-D-Ribose 5-phosphate [cytosol]

215. Orotate transport via proton symport (2 H) (periplasm) (OROTt2_2pp)
   2 H+ [periplasm] + Orotate [periplasm] => 2 H+ [cytosol] + Orotate [cytosol]
   Genes: dctA

216. Phosphatidate transport via ABC system (n-C12:0, periplasm) (PA120abcpp)
   ATP [cytosol] + H2O [cytosol] + 1,2-didodecanoyl-sn-glycerol 3-phosphate [cytosol] => ADP [cytosol] + H+ [cytosol] + 1,2-didodecanoyl-sn-glycerol 3-phosphate [periplasm] + Phosphate [cytosol]
   Genes: msbA

217. Phosphatidate transport via ABC system (n-C14:0, periplasm) (PA140abcpp)
   ATP [cytosol] + H2O [cytosol] + 1,2-ditetradecanoyl-sn-glycerol 3-phosphate [cytosol] => ADP [cytosol] + H+ [cytosol] + 1,2-ditetradecanoyl-sn-glycerol 3-phosphate [periplasm] + Phosphate [cytosol]
   Genes: msbA

218. Phosphatidate transport via ABC system (n-C14:1, periplasm) (PA141abcpp)
   ATP [cytosol] + H2O [cytosol] + 1,2-ditetradec-7-enoyl-sn-glycerol 3-phosphate [cytosol] => ADP [cytosol] + H+ [cytosol] + 1,2-ditetradec-7-enoyl-sn-glycerol 3-phosphate [periplasm] + Phosphate [cytosol]
   Genes: msbA

219. Phosphatidate transport via ABC system (n-C16:0, periplasm) (PA160abcpp)
   ATP [cytosol] + H2O [cytosol] + 1,2-dihexadecanoyl-sn-glycerol 3-phosphate [cytosol] => ADP [cytosol] + H+ [cytosol] + 1,2-dihexadecanoyl-sn-glycerol 3-phosphate [periplasm] + Phosphate [cytosol]
   Genes: msbA

220. Phosphatidate transport via ABC system (n-C16:1, periplasm) (PA161abcpp)
   ATP [cytosol] + H2O [cytosol] + 1,2-dihexadec-9-enoyl-sn-glycerol 3-phosphate [cytosol] => ADP [cytosol] + H+ [cytosol] + 1,2-dihexadec-9-enoyl-sn-glycerol 3-phosphate [periplasm] + Phosphate [cytosol]
   Genes: msbA

221. Phosphatidate transport via ABC system (n-C18:0, periplasm) (PA180abcpp)
   ATP [cytosol] + H2O [cytosol] + 1,2-dioctadecanoyl-sn-glycerol 3-phosphate [cytosol] => ADP [cytosol] + H+ [cytosol] + 1,2-dioctadecanoyl-sn-glycerol 3-phosphate [periplasm] + Phosphate [cytosol]
   Genes: msbA

222. Phosphatidate transport via ABC system (n-C18:1, periplasm) (PA181abcpp)
   ATP [cytosol] + H2O [cytosol] + 1,2-dioctadec-11-enoyl-sn-glycerol 3-phosphate [cytosol] => ADP [cytosol] + H+ [cytosol] + 1,2-dioctadec-11-enoyl-sn-glycerol 3-phosphate [periplasm] + Phosphate [cytosol]
   Genes: msbA

223. Phenylacetaldehyde reversible transport via proton symport (periplasm) (PACALDt2rpp)
   H+ [periplasm] + Phenylacetaldehyde [periplasm] <=> H+ [cytosol] + Phenylacetaldehyde [cytosol]

224. Phosphatidylethanolamine transport via ABC system (n-C12:0, periplasm) (PE120abcpp)
   ATP [cytosol] + H2O [cytosol] + Phosphatidylethanolamine (didodecanoyl, n-C12:0) [cytosol] => ADP [cytosol] + H+ [cytosol] + Phosphatidylethanolamine (didodecanoyl, n-C12:0) [periplasm] + Phosphate [cytosol]
   Genes: msbA

225. Phosphatidylethanolamine transport via ABC system (n-C14:0, periplasm) (PE140abcpp)
   ATP [cytosol] + H2O [cytosol] + Phosphatidylethanolamine (ditetradecanoyl, n-C14:0) [cytosol] => ADP [cytosol] + H+ [cytosol] + Phosphatidylethanolamine (ditetradecanoyl, n-C14:0) [periplasm] + Phosphate [cytosol]
   Genes: msbA

226. Phosphatidylethanolamine transport via ABC system (n-C14:1, periplasm) (PE141abcpp)
   ATP [cytosol] + H2O [cytosol] + Phosphatidylethanolamine (ditetradec-7-enoyl, n-C14:1) [cytosol] => ADP [cytosol] + H+ [cytosol] + Phosphatidylethanolamine (ditetradec-7-enoyl, n-C14:1) [periplasm] + Phosphate [cytosol]
   Genes: msbA

227. Phosphatidylethanolamine transport via ABC system (n-C16:0, periplasm) (PE160abcpp)
   ATP [cytosol] + H2O [cytosol] + Phosphatidylethanolamine (dihexadecanoyl, n-C16:0) [cytosol] => ADP [cytosol] + H+ [cytosol] + Phosphatidylethanolamine (dihexadecanoyl, n-C16:0) [periplasm] + Phosphate [cytosol]
   Genes: msbA

228. Phosphatidylethanolamine transport via ABC system (n-C16:1, periplasm) (PE161abcpp)
   ATP [cytosol] + H2O [cytosol] + Phosphatidylethanolamine (dihexadec-9enoyl, n-C16:1) [cytosol] => ADP [cytosol] + H+ [cytosol] + Phosphatidylethanolamine (dihexadec-9enoyl, n-C16:1) [periplasm] + Phosphate [cytosol]
   Genes: msbA

229. Phosphatidylethanolamine transport via ABC system (n-C18:0, periplasm) (PE180abcpp)
   ATP [cytosol] + H2O [cytosol] + Phosphatidylethanolamine (dioctadecanoyl, n-C18:0) [cytosol] => ADP [cytosol] + H+ [cytosol] + Phosphatidylethanolamine (dioctadecanoyl, n-C18:0) [periplasm] + Phosphate [cytosol]
   Genes: msbA

230. Phosphatidylethanolamine transport via ABC system (n-C18:1, periplasm) (PE181abcpp)
   ATP [cytosol] + H2O [cytosol] + Phosphatidylethanolamine (dioctadec-11-enoyl, n-C18:1) [cytosol] => ADP [cytosol] + H+ [cytosol] + Phosphatidylethanolamine (dioctadec-11-enoyl, n-C18:1) [periplasm] + Phosphate [cytosol]
   Genes: msbA

231. Phosphatidylglycerol transport via ABC system (n-C12:0, periplasm) (PG120abcpp)
   ATP [cytosol] + H2O [cytosol] + Phosphatidylglycerol (didodecanoyl, n-C12:0) [cytosol] => ADP [cytosol] + H+ [cytosol] + Phosphatidylglycerol (didodecanoyl, n-C12:0) [periplasm] + Phosphate [cytosol]
   Genes: msbA

232. Phosphatidylglycerol transport via ABC system (n-C14:0, periplasm) (PG140abcpp)
   ATP [cytosol] + H2O [cytosol] + Phosphatidylglycerol (ditetradecanoyl, n-C14:0) [cytosol] => ADP [cytosol] + H+ [cytosol] + Phosphatidylglycerol (ditetradecanoyl, n-C14:0) [periplasm] + Phosphate [cytosol]
   Genes: msbA

233. Phosphatidylglycerol transport via ABC system (n-C14:1, periplasm) (PG141abcpp)
   ATP [cytosol] + H2O [cytosol] + Phosphatidylglycerol (ditetradec-7-enoyl, n-C14:1) [cytosol] => ADP [cytosol] + H+ [cytosol] + Phosphatidylglycerol (ditetradec-7-enoyl, n-C14:1) [periplasm] + Phosphate [cytosol]
   Genes: msbA

234. Phosphatidylglycerol transport via ABC system (n-C16:0, periplasm) (PG160abcpp)
   ATP [cytosol] + H2O [cytosol] + Phosphatidylglycerol (dihexadecanoyl, n-C16:0) [cytosol] => ADP [cytosol] + H+ [cytosol] + Phosphatidylglycerol (dihexadecanoyl, n-C16:0) [periplasm] + Phosphate [cytosol]
   Genes: msbA

235. Phosphatidylglycerol transport via ABC system (n-C16:1, periplasm) (PG161abcpp)
   ATP [cytosol] + H2O [cytosol] + Phosphatidylglycerol (dihexadec-9-enoyl, n-C16:1) [cytosol] => ADP [cytosol] + H+ [cytosol] + Phosphatidylglycerol (dihexadec-9-enoyl, n-C16:1) [periplasm] + Phosphate [cytosol]
   Genes: msbA

236. Phosphatidylglycerol transport via ABC system (n-C18:0, periplasm) (PG180abcpp)
   ATP [cytosol] + H2O [cytosol] + Phosphatidylglycerol (dioctadecanoyl, n-C18:0) [cytosol] => ADP [cytosol] + H+ [cytosol] + Phosphatidylglycerol (dioctadecanoyl, n-C18:0) [periplasm] + Phosphate [cytosol]
   Genes: msbA

237. Phosphatidylglycerol transport via ABC system (n-C18:1, periplasm) (PG181abcpp)
   ATP [cytosol] + H2O [cytosol] + Phosphatidylglycerol (dioctadec-11-enoyl, n-C18:1) [cytosol] => ADP [cytosol] + H+ [cytosol] + Phosphatidylglycerol (dioctadec-11-enoyl, n-C18:1) [periplasm] + Phosphate [cytosol]
   Genes: msbA

238. Phosphatidylglycerophosphate transport via ABC system (n-C12:0, periplasm) (PGP120abcpp)
   ATP [cytosol] + H2O [cytosol] + Phosphatidylglycerophosphate (didodecanoyl, n-C12:0) [cytosol] => ADP [cytosol] + H+ [cytosol] + Phosphatidylglycerophosphate (didodecanoyl, n-C12:0) [periplasm] + Phosphate [cytosol]
   Genes: msbA

239. Phosphatidylglycerophosphate transport via ABC system (n-C14:0, periplasm) (PGP140abcpp)
   ATP [cytosol] + H2O [cytosol] + Phosphatidylglycerophosphate (ditetradecanoyl, n-C14:0) [cytosol] => ADP [cytosol] + H+ [cytosol] + Phosphatidylglycerophosphate (ditetradecanoyl, n-C14:0) [periplasm] + Phosphate [cytosol]
   Genes: msbA

240. Phosphatidylglycerophosphate transport via ABC system (n-C14:1, periplasm) (PGP141abcpp)
   ATP [cytosol] + H2O [cytosol] + Phosphatidylglycerophosphate (ditetradec-7-enoyl, n-C14:1) [cytosol] => ADP [cytosol] + H+ [cytosol] + Phosphatidylglycerophosphate (ditetradec-7-enoyl, n-C14:1) [periplasm] + Phosphate [cytosol]
   Genes: msbA

241. Phosphatidylglycerophosphate transport via ABC system (n-C16:0, periplasm) (PGP160abcpp)
   ATP [cytosol] + H2O [cytosol] + Phosphatidylglycerophosphate (dihexadecanoyl, n-C16:0) [cytosol] => ADP [cytosol] + H+ [cytosol] + Phosphatidylglycerophosphate (dihexadecanoyl, n-C16:0) [periplasm] + Phosphate [cytosol]
   Genes: msbA

242. Phosphatidylglycerophosphate transport via ABC system (n-C16:1, periplasm) (PGP161abcpp)
   ATP [cytosol] + H2O [cytosol] + Phosphatidylglycerophosphate (dihexadec-9-enoyl, n-C16:1) [cytosol] => ADP [cytosol] + H+ [cytosol] + Phosphatidylglycerophosphate (dihexadec-9-enoyl, n-C16:1) [periplasm] + Phosphate [cytosol]
   Genes: msbA

243. Phosphatidylglycerophosphate transport via ABC system (n-C18:0, periplasm) (PGP180abcpp)
   ATP [cytosol] + H2O [cytosol] + Phosphatidylglycerophosphate (dioctadecanoyl, n-C18:0) [cytosol] => ADP [cytosol] + H+ [cytosol] + Phosphatidylglycerophosphate (dioctadecanoyl, n-C18:0) [periplasm] + Phosphate [cytosol]
   Genes: msbA

244. Phosphatidylglycerophosphate transport via ABC system (n-C18:1, periplasm) (PGP181abcpp)
   ATP [cytosol] + H2O [cytosol] + Phosphatidylglycerophosphate (dioctadec-11-enoyl, n-C18:1) [cytosol] => ADP [cytosol] + H+ [cytosol] + Phosphatidylglycerophosphate (dioctadec-11-enoyl, n-C18:1) [periplasm] + Phosphate [cytosol]
   Genes: msbA

245. Protoheme transport via ABC system (periplasm) (PHEMEabcpp), EC 3.6.3.41
   ATP [cytosol] + H2O [cytosol] + Protoheme [cytosol] => ADP [cytosol] + H+ [cytosol] + Protoheme [periplasm] + Phosphate [cytosol]
   Genes: ccmD and ccmC and ccmE and ccmB and ccmA

246. Pantothenate sodium symporter (periplasm) (PNTOt4pp)
   Sodium [periplasm] + (R)-Pantothenate [periplasm] => Sodium [cytosol] + (R)-Pantothenate [cytosol]
   Genes: panF

247. Propanal transport via channel (periplasm) (PPALtpp)
   Propanal [cytosol] <=> Propanal [periplasm]

248. Na+/Propionate symporter (periplasm) (PPAt4pp)
   Sodium [periplasm] + Propionate (n-C3:0) [periplasm] => Sodium [cytosol] + Propionate (n-C3:0) [cytosol]
   Genes: putP

249. 3-phenylpropionate transport via proton symport, reversible (periplasm) (PPPNt2rpp)
   H+ [periplasm] + Phenylpropanoate [periplasm] <=> H+ [cytosol] + Phenylpropanoate [cytosol]
   Genes: hcaT

250. L-Prolinylglycine (Pro-Gly) transport via ABC system (periplasm) (PROGLYabcpp)
   ATP [cytosol] + H2O [cytosol] + L-Prolinylglycine [periplasm] => ADP [cytosol] + H+ [cytosol] + Phosphate [cytosol] + L-Prolinylglycine [cytosol]
   Genes: dppA and dppC and dppF and dppD and dppB

251. L-proline transport via ABC system (periplasm) (PROabcpp)
   ATP [cytosol] + H2O [cytosol] + L-Proline [periplasm] => ADP [cytosol] + H+ [cytosol] + Phosphate [cytosol] + L-Proline [cytosol]
   Genes: proV and proW and proX

252. L-proline reversible transport via proton symport (periplasm) (PROt2rpp)
   H+ [periplasm] + L-Proline [periplasm] <=> H+ [cytosol] + L-Proline [cytosol]
   Genes: proP or proY

253. Na+/Proline-L symporter (periplasm) (PROt4pp)
   Sodium [periplasm] + L-Proline [periplasm] => Sodium [cytosol] + L-Proline [cytosol]
   Genes: putP

254. Psicoselysine transport via proton symport (periplasm) (PSCLYSt2pp)
   H+ [periplasm] + Psicoselysine [periplasm] => H+ [cytosol] + Psicoselysine [cytosol]
   Genes: frlA

255. Pseudouridine transport via permease (PSURItpp)
   Pseudouridine [periplasm] => Pseudouridine [cytosol]
   Genes: psuT

256. Putrescine transport via ABC system (periplasm) (PTRCabcpp), EC 3.6.3.31
   ATP [cytosol] + H2O [cytosol] + Putrescine [periplasm] => ADP [cytosol] + H+ [cytosol] + Phosphate [cytosol] + Putrescine [cytosol]
   Genes: (potF and potG and potI and potH) or (ydcS and ydcU and ydcT and ydcV) or (potB and potA and potC and potD)

257. Putrescine/ornithine antiporter (periplasm) (PTRCORNt7pp)
   Ornithine [cytosol] + Putrescine [periplasm] <=> Ornithine [periplasm] + Putrescine [cytosol]
   Genes: potE

258. Arginine/ornithine antiporter (periplasm) (ARGORNt7pp)
   L-Arginine [periplasm] + Ornithine [cytosol] <=> L-Arginine [cytosol] + Ornithine [periplasm]
   Genes: ydgI

259. Arginine/agmatine antiport (periplasm) (ARGAGMt7pp)
   Agmatine [cytosol] + L-Arginine [periplasm] <=> Agmatine [periplasm] + L-Arginine [cytosol]
   Genes: adiC

260. L-arginine transport out via proton antiport (cytoplasm to periplasm) (ARGt3pp)
   L-Arginine [cytosol] + H+ [periplasm] => L-Arginine [periplasm] + H+ [cytosol]
   Genes: argO

261. L-arginine transport via ABC system (periplasm) (ARGabcpp), EC 3.6.3.21
   L-Arginine [periplasm] + ATP [cytosol] + H2O [cytosol] => ADP [cytosol] + L-Arginine [cytosol] + H+ [cytosol] + Phosphate [cytosol]
   Genes: (hisQ and hisP and argT and hisM) or (artP and artJ and artI and artQ and artM)

262. Ornithine transport via ABC system (periplasm) (ORNabcpp), EC 3.6.3.21
   ATP [cytosol] + H2O [cytosol] + Ornithine [periplasm] => ADP [cytosol] + H+ [cytosol] + Ornithine [cytosol] + Phosphate [cytosol]
   Genes: hisM and hisQ and hisP and argT

263. Putrescine transport in via proton symport (PTRCt2pp)
   H+ [periplasm] + Putrescine [periplasm] => H+ [cytosol] + Putrescine [cytosol]
   Genes: potE or puuP or plaP

264. Transport of poly-?-1,6-N-acetyl-D-glucosamine (poly-?-1,6-N-acetyl-D-glucosamine synthase) (PUACGAMtr)
   Poly-?-1,6-N-acetyl-D-glucosamine [cytosol] => Poly-?-1,6-N-acetyl-D-glucosamine [periplasm]
   Genes: pgaD and pgaC

265. Pyridoxamine import (PYDAMtpp)
   Pyridoxamine [periplasm] => Pyridoxamine [cytosol]

266. Pyridoxine import (PYDXNtpp)
   Pyridoxine [periplasm] => Pyridoxine [cytosol]

267. Pyridoxal import (PYDXtpp)
   Pyridoxal [periplasm] => Pyridoxal [cytosol]

268. Quinate transport (periplasm) (QUIN2tpp)
   Quinate [periplasm] <=> Quinate [cytosol]

269. D-ribose transport via ABC system (periplasm) (RIBabcpp), EC 3.6.3.17
   ATP [cytosol] + H2O [cytosol] + D-Ribose [periplasm] => ADP [cytosol] + H+ [cytosol] + Phosphate [cytosol] + D-Ribose [cytosol]
   Genes: (ytfT and ytfQ and ytfR and yjfF) or (rbsC and rbsB and rbsA and rbsD) or (alsB and alsC and alsA)

270. L-rhamnose transport via proton symport (periplasm) (RMNtpp)
   H+ [periplasm] + L-Rhamnose [periplasm] => H+ [cytosol] + L-Rhamnose [cytosol]
   Genes: rhaT

271. D-sorbitol transport via PEP:Pyr PTS (periplasm) (SBTptspp)
   Phosphoenolpyruvate [cytosol] + D-Sorbitol [periplasm] => Pyruvate [cytosol] + D-Sorbitol 6-phosphate [cytosol]
   Genes: ptsI and srlB and srlE and srlA and ptsH

272. Shikimate transport in via proton symport (periplasm) (SKMt2pp)
   H+ [periplasm] + Shikimate [periplasm] => H+ [cytosol] + Shikimate [cytosol]
   Genes: shiA

273. Sulfoquinovose transporter (SQtr)
   Sulphoquinovose [periplasm] => Sulphoquinovose [cytosol]
   Genes: yihO

274. Sucrose transport via PEP:Pyr  (periplasm) (SUCptspp)
   Phosphoenolpyruvate [cytosol] + Sucrose [periplasm] => Pyruvate [cytosol] + Sucrose 6-phosphate [cytosol]
   Genes: crr and ptsH and ptsI and murP

275. Sulfoacetate transport via ABC system (periplasm) (SULFACabcpp)
   ATP [cytosol] + H2O [cytosol] + Sulfoacetate [periplasm] => ADP [cytosol] + H+ [cytosol] + Phosphate [cytosol] + Sulfoacetate [cytosol]
   Genes: ssuC and ssuB and ssuA

276. D-tartrate transport via proton symport (3 H) (periplasm) (TARTt2_3pp)
   3 H+ [periplasm] + D-tartrate [periplasm] => 3 H+ [cytosol] + D-tartrate [cytosol]
   Genes: dcuB

277. Taurine transport via ABC system (periplasm) (TAURabcpp), EC 3.6.3.36
   ATP [cytosol] + H2O [cytosol] + Taurine [periplasm] => ADP [cytosol] + H+ [cytosol] + Phosphate [cytosol] + Taurine [cytosol]
   Genes: tauA and tauC and tauB

278. Thiol:disulfide reductase (DsbC) (TDSR1)
   Protein disulfide isomerase II (oxidized) [periplasm] + Fused thiol:disulfide interchange protein (reduced) [cytosol] => Protein disulfide isomerase II (reduced) [periplasm] + Fused thiol:disulfide interchange protein (oxidized) [cytosol]
   Genes: dsbC and dsbD

279. Thiol:disulfide reductase (DsbG) (TDSR2)
   Fused thiol:disulfide interchange protein (reduced) [cytosol] + Periplasmic disulfide isomerase/thiol-disulphide oxidase (oxidized) [periplasm] => Fused thiol:disulfide interchange protein (oxidized) [cytosol] + Periplasmic disulfide isomerase/thiol-disulphide oxidase (reduced) [periplasm]
   Genes: dsbG and dsbD

280. Thymidine transport in via proton symport (periplasm) (THMDt2pp_copy1)
   H+ [periplasm] + Thymidine [periplasm] => H+ [cytosol] + Thymidine [cytosol]
   Genes: nupG or nupC

281. Thymidine transport in via proton symport (periplasm) (THMDt2pp_copy2)
   H+ [periplasm] + Thymidine [periplasm] <=> H+ [cytosol] + Thymidine [cytosol]
   Genes: xapB

282. Thiamine transport via ABC system (periplasm) (THMabcpp)
   ATP [cytosol] + H2O [cytosol] + Thiamin [periplasm] => ADP [cytosol] + H+ [cytosol] + Phosphate [cytosol] + Thiamin [cytosol]
   Genes: thiQ and thiB and thiP

283. Thymine transport out via proton antiport (periplasm) (THYMt3pp)
   H+ [periplasm] + Thymine [cytosol] => H+ [cytosol] + Thymine [periplasm]

284. Trehalose transport via PEP:Pyr PTS (periplasm) (TREptspp), EC 2.7.1.69
   Phosphoenolpyruvate [cytosol] + Trehalose [periplasm] => Pyruvate [cytosol] + Alpha,alpha'-Trehalose 6-phosphate [cytosol]
   Genes: crr and treB and ptsI and ptsH

285. Uric acid transporter (URATEtpp)
   H+ [periplasm] + Urate [periplasm] => H+ [cytosol] + Urate [cytosol]
   Genes: uacT

286. Urea transport via facilitate diffusion (periplasm) (UREAtpp)
   Urea [periplasm] <=> Urea [cytosol]
   Genes: glpF

287. Uridine transport in via proton symport (periplasm) (URIt2pp_copy1)
   H+ [periplasm] + Uridine [periplasm] => H+ [cytosol] + Uridine [cytosol]
   Genes: nupG or nupC

288. Uridine transport in via proton symport (periplasm) (URIt2pp_copy2)
   H+ [periplasm] + Uridine [periplasm] <=> H+ [cytosol] + Uridine [cytosol]
   Genes: xapB

289. Xanthine transport in via proton symport (periplasm) (XANt2pp)
   H+ [periplasm] + Xanthine [periplasm] => H+ [cytosol] + Xanthine [cytosol]
   Genes: xanQ or xanP or uacT

290. Xanthine reversible transport (periplasm) (XANtpp)
   Xanthine [periplasm] <=> Xanthine [cytosol]

291. Xanthosine transport via proton symport (periplasm) (XTSNt2rpp)
   H+ [periplasm] + Xanthosine [periplasm] <=> H+ [cytosol] + Xanthosine [cytosol]
   Genes: xapB

292. L-xylulose transport in via proton symport (periplasm) (XYLUt2pp)
   H+ [periplasm] + L-Xylulose [periplasm] => H+ [cytosol] + L-Xylulose [cytosol]
   Genes: yiaM and yiaN and yiaO

293. D-xylose transport via ABC system (periplasm) (XYLabcpp)
   ATP [cytosol] + H2O [cytosol] + D-Xylose [periplasm] => ADP [cytosol] + H+ [cytosol] + Phosphate [cytosol] + D-Xylose [cytosol]
   Genes: xylH and xylF and xylG

294. D-xylose transport in via proton symport (periplasm) (XYLt2pp)
   H+ [periplasm] + D-Xylose [periplasm] => H+ [cytosol] + D-Xylose [cytosol]
   Genes: xylE

295. Autoinducer-2 ABC transporter (AI2abcpp)
   ATP [cytosol] + H2O [cytosol] + (2R,4S)-2-methyl-2,3,3,4-tetrahydroxytetrahydrofuran [periplasm] => ADP [cytosol] + H+ [cytosol] + (2R,4S)-2-methyl-2,3,3,4-tetrahydroxytetrahydrofuran [cytosol] + Phosphate [cytosol]
   Genes: lsrB and lsrA and lsrD and lsrC

296. Quorum signal AI-2 exporter (AI2tpp)
   (2R,4S)-2-methyl-2,3,3,4-tetrahydroxytetrahydrofuran [cytosol] => (2R,4S)-2-methyl-2,3,3,4-tetrahydroxytetrahydrofuran [periplasm]
   Genes: tqsA

297. L-alanine transport via ABC system (periplasm) (ALAabcpp)
   L-Alanine [periplasm] + ATP [cytosol] + H2O [cytosol] => ADP [cytosol] + L-Alanine [cytosol] + H+ [cytosol] + Phosphate [cytosol]
   Genes: livF and livM and livG and livJ and livH

298. L-alanine export via facilited diffusion (ALAtpp)
   L-Alanine [cytosol] => L-Alanine [periplasm]
   Genes: alaE

299. L-alanine transport in via proton symport (periplasm) (ALAt2pp)
   L-Alanine [periplasm] + H+ [periplasm] => L-Alanine [cytosol] + H+ [cytosol]
   Genes: cycA or dtpC

300. L-alanine transport in via sodium symport (periplasm) (ALAt4pp)
   L-Alanine [periplasm] + Sodium [periplasm] => L-Alanine [cytosol] + Sodium [cytosol]
   Genes: yaaJ

301. L-arabinose transport via ABC system (periplasm) (ARBabcpp), EC 3.6.3.17
   L-Arabinose [periplasm] + ATP [cytosol] + H2O [cytosol] => ADP [cytosol] + L-Arabinose [cytosol] + H+ [cytosol] + Phosphate [cytosol]
   Genes: araH and araF and araG

302. L-arabinose transport via proton symport (periplasm) (ARBt2rpp)
   L-Arabinose [periplasm] + H+ [periplasm] <=> L-Arabinose [cytosol] + H+ [cytosol]
   Genes: araE

303. L-arabinose transport via proton antiport (periplasm) (ARBt3ipp)
   L-Arabinose [cytosol] + H+ [periplasm] => L-Arabinose [periplasm] + H+ [cytosol]
   Genes: ydeA

304. Lysine/Cadaverine antiporter (periplasm) (CADVtpp)
   1,5-Diaminopentane [cytosol] + H+ [periplasm] + L-Lysine [periplasm] => 1,5-Diaminopentane [periplasm] + H+ [cytosol] + L-Lysine [cytosol]
   Genes: cadB

305. L-lysine transport out via proton antiport (cytoplasm to periplasm) (LYSt3pp)
   H+ [periplasm] + L-Lysine [cytosol] => H+ [cytosol] + L-Lysine [periplasm]
   Genes: argO or lysO

306. L-lysine transport via ABC system (periplasm) (LYSabcpp), EC 3.6.3.21
   ATP [cytosol] + H2O [cytosol] + L-Lysine [periplasm] => ADP [cytosol] + H+ [cytosol] + L-Lysine [cytosol] + Phosphate [cytosol]
   Genes: hisQ and hisP and argT and hisM

307. L-lysine transport in via proton symport (periplasm) (LYSt2pp)
   H+ [periplasm] + L-Lysine [periplasm] => H+ [cytosol] + L-Lysine [cytosol]
   Genes: lysP

308. Choline transport via ABC system (periplasm) (CHLabcpp)
   ATP [cytosol] + Choline [periplasm] + H2O [cytosol] => ADP [cytosol] + Choline [cytosol] + H+ [cytosol] + Phosphate [cytosol]
   Genes: yehX and yehW and osmF and yehY

309. Choline transport via proton antiport (periplasm) (CHLt3pp)
   Choline [cytosol] + H+ [periplasm] => Choline [periplasm] + H+ [cytosol]
   Genes: emrE

310. Choline transport via proton symport (periplasm) (CHLt2pp)
   Choline [periplasm] + H+ [periplasm] => Choline [cytosol] + H+ [cytosol]
   Genes: betT or yeaV

311. D-carnitine transport via ABC system (periplasm) (CRNDabcpp)
   ATP [cytosol] + D-Carnitine [periplasm] + H2O [cytosol] => ADP [cytosol] + D-Carnitine [cytosol] + H+ [cytosol] + Phosphate [cytosol]
   Genes: proX and proV and proW

312. D-carnitine outward transport (H+ antiport) (CRNDt2rpp)
   D-Carnitine [periplasm] + H+ [periplasm] <=> D-Carnitine [cytosol] + H+ [cytosol]
   Genes: proP

313. L-carnitine/D-carnitine antiporter (periplasm) (CRNt8pp)
   D-Carnitine [cytosol] + L-Carnitine [periplasm] => D-Carnitine [periplasm] + L-Carnitine [cytosol]
   Genes: caiT

314. L-cysteine export via ABC system (cytoplasm to periplasm) (CYSabc2pp), EC 3.6.3.21
   ATP [cytosol] + L-Cysteine [cytosol] + H2O [cytosol] => ADP [cytosol] + L-Cysteine [periplasm] + H+ [cytosol] + Phosphate [cytosol]
   Genes: cydD and cydC

315. L-cysteine uptake via ABC system (periplasm) (CYSabcpp), EC 3.6.3.21
   ATP [cytosol] + L-Cysteine [periplasm] + H2O [cytosol] => ADP [cytosol] + L-Cysteine [cytosol] + H+ [cytosol] + Phosphate [cytosol]
   Genes: tcyL and tcyJ and tcyN

316. L-cysteine export via facilitated transport (CYStpp)
   L-Cysteine [cytosol] => L-Cysteine [periplasm]
   Genes: eamB or eamA

317. Formate transport via proton symport (uptake only, periplasm) (FORt2pp)
   Formate [periplasm] + H+ [periplasm] => Formate [cytosol] + H+ [cytosol]
   Genes: focA or focB

318. Formate transport via diffusion (cytoplasm to periplasm) (FORtppi)
   Formate [cytosol] => Formate [periplasm]
   Genes: focA or focB

319. Glycine betaine transport via ABC system (periplasm) (GLYBabcpp)
   ATP [cytosol] + Glycine betaine [periplasm] + H2O [cytosol] => ADP [cytosol] + Glycine betaine [cytosol] + H+ [cytosol] + Phosphate [cytosol]
   Genes: (osmF and yehX and yehY and yehW) or (proV and proX and proW)

320. Glycine betaine transport via proton antiport (periplasm) (GLYBt3pp)
   Glycine betaine [cytosol] + H+ [periplasm] => Glycine betaine [periplasm] + H+ [cytosol]
   Genes: emrE

321. Glycine betaine transport via proton symport (periplasm) (GLYBt2pp)
   Glycine betaine [periplasm] + H+ [periplasm] => Glycine betaine [cytosol] + H+ [cytosol]
   Genes: yeaV or proP

322. Glycine transport in via proton symport (periplasm) (GLYt2pp)
   Glycine [periplasm] + H+ [periplasm] => Glycine [cytosol] + H+ [cytosol]
   Genes: yeaV or cycA

323. Glycine transport via facillitated diffusion (GLYtpp)
   Glycine [cytosol] <=> Glycine [periplasm]
   Genes: glpF

324. Glycine transport in via sodium symport (periplasm) (GLYt4pp)
   Glycine [periplasm] + Sodium [periplasm] => Glycine [cytosol] + Sodium [cytosol]
   Genes: yaaJ

325. Guanosine transport in via proton symport (periplasm) (GSNt2pp)
   Guanosine [periplasm] + H+ [periplasm] => Guanosine [cytosol] + H+ [cytosol]
   Genes: nupG

326. Guanosine transport out via proton antiport (periplasm) (GSNt3pp)
   Guanosine [cytosol] + H+ [periplasm] => Guanosine [periplasm] + H+ [cytosol]
   Genes: nepI

327. Glutathione export via ABC system (cytoplasm to periplasm) (GTHRDabc2pp)
   ATP [cytosol] + Reduced glutathione [cytosol] + H2O [cytosol] => ADP [cytosol] + Reduced glutathione [periplasm] + H+ [cytosol] + Phosphate [cytosol]
   Genes: cydC and cydD

328. Reduced glutathione via ABC system (periplasm) (GTHRDabcpp)
   ATP [cytosol] + Reduced glutathione [periplasm] + H2O [cytosol] => ADP [cytosol] + Reduced glutathione [cytosol] + H+ [cytosol] + Phosphate [cytosol]
   Genes: gsiC and gsiB and gsiA and gsiD

329. L-isoleucine transport via ABC system (periplasm) (ILEabcpp)
   ATP [cytosol] + H2O [cytosol] + L-Isoleucine [periplasm] => ADP [cytosol] + H+ [cytosol] + L-Isoleucine [cytosol] + Phosphate [cytosol]
   Genes: livM and livG and livJ and livH and livF

330. L-isoleucine transport out via proton antiport (periplasm) (ILEt3pp)
   H+ [periplasm] + L-Isoleucine [cytosol] => H+ [cytosol] + L-Isoleucine [periplasm]
   Genes: yjeH

331. L-isoleucine reversible transport via proton symport (periplasm) (ILEt2rpp)
   H+ [periplasm] + L-Isoleucine [periplasm] => H+ [cytosol] + L-Isoleucine [cytosol]
   Genes: brnQ

332. Indole transport via proton symport, irreversible (periplasm) (INDOLEt2pp)
   H+ [cytosol] + Indole [cytosol] => H+ [periplasm] + Indole [periplasm]
   Genes: acrF and acrE and tolC

333. Indole transport via proton symport, reversible (periplasm) (INDOLEt2rpp)
   H+ [periplasm] + Indole [periplasm] => H+ [cytosol] + Indole [cytosol]
   Genes: mtr

334. Inosine transport in via proton symport (periplasm) (INSt2pp)
   H+ [periplasm] + Inosine [periplasm] => H+ [cytosol] + Inosine [cytosol]
   Genes: nupG or xapB or nupC

335. Inosine transport out via proton antiport (perisplasm) (INSt3pp)
   H+ [periplasm] + Inosine [cytosol] => H+ [cytosol] + Inosine [periplasm]
   Genes: nepI

336. Lactose transport via proton aniport (periplasm) (LCTSt3ipp)
   H+ [periplasm] + Lactose [cytosol] => H+ [cytosol] + Lactose [periplasm]
   Genes: ydeA or setB or setA

337. Lactose transport via proton symport (periplasm) (LCTStpp)
   H+ [periplasm] + Lactose [periplasm] => H+ [cytosol] + Lactose [cytosol]
   Genes: lacY

338. L-leucine transport via ABC system (periplasm) (LEUabcpp)
   ATP [cytosol] + H2O [cytosol] + L-Leucine [periplasm] => ADP [cytosol] + H+ [cytosol] + L-Leucine [cytosol] + Phosphate [cytosol]
   Genes: (livG and livJ and livH and livF and livM) or (livK and livM and livG and livH and livF)

339. L-leucine transport out via proton antiport (periplasm) (LEUt3pp)
   H+ [periplasm] + L-Leucine [cytosol] => H+ [cytosol] + L-Leucine [periplasm]
   Genes: leuE or yjeH

340. L-leucine reversible transport via proton symport (periplasm) (LEUt2rpp)
   H+ [periplasm] + L-Leucine [periplasm] => H+ [cytosol] + L-Leucine [cytosol]
   Genes: brnQ

341. Melibiose transport in via symport (periplasm) (MELIBt2pp)
   H+ [periplasm] + Melibiose [periplasm] => H+ [cytosol] + Melibiose [cytosol]
   Genes: melB or lacY

342. Melibiose transport in via antiport (periplasm) (MELIBt3ipp)
   H+ [periplasm] + Melibiose [cytosol] => H+ [cytosol] + Melibiose [periplasm]
   Genes: ydeA

343. L-methionine transport via ABC system (periplasm) (METabcpp)
   ATP [cytosol] + H2O [cytosol] + L-Methionine [periplasm] => ADP [cytosol] + H+ [cytosol] + L-Methionine [cytosol] + Phosphate [cytosol]
   Genes: metI and metQ and metN

344. L-methionine tranport out via proton antiport (periplasm) (METt3pp)
   H+ [periplasm] + L-Methionine [cytosol] => H+ [cytosol] + L-Methionine [periplasm]
   Genes: leuE or yjeH

345. Manganese transport in via permease (no H+) (MN2tipp)
   Manganese [cytosol] => Manganese [periplasm]
   Genes: mntP

346. Manganese (Mn+2) transport in via proton symport (periplasm) (MNt2pp)
   H+ [periplasm] + Manganese [periplasm] => H+ [cytosol] + Manganese [cytosol]
   Genes: mntH

347. L-phenylalanine reversible transport via proton symport (periplasm) (PHEt2rpp)
   H+ [periplasm] + L-Phenylalanine [periplasm] <=> H+ [cytosol] + L-Phenylalanine [cytosol]
   Genes: pheP or aroP

348. L-phenylalanine transport out (periplasm) (PHEtipp)
   L-Phenylalanine [cytosol] => L-Phenylalanine [periplasm]
   Genes: yddG

349. L-serine reversible transport via proton symport (periplasm) (SERt2rpp)
   H+ [periplasm] + L-Serine [periplasm] => H+ [cytosol] + L-Serine [cytosol]
   Genes: sdaC or tdcC

350. L-serine export via facilitated transport (SERtpp)
   L-Serine [cytosol] => L-Serine [periplasm]
   Genes: eamA

351. L-serine via sodium symport (periplasm) (SERt4pp)
   Sodium [periplasm] + L-Serine [periplasm] => Sodium [cytosol] + L-Serine [cytosol]
   Genes: sstT

352. Spermidine transport via ABC system (periplasm) (SPMDabcpp), EC 3.6.3.31
   ATP [cytosol] + H2O [cytosol] + Spermidine [periplasm] => ADP [cytosol] + H+ [cytosol] + Phosphate [cytosol] + Spermidine [cytosol]
   Genes: (potD and potB and potC and potA) or (ydcV and ydcU and ydcT and ydcS)

353. Spermidine transport out via proton antiport (periplasm) (SPMDt3pp)
   H+ [periplasm] + Spermidine [cytosol] => H+ [cytosol] + Spermidine [periplasm]
   Genes: mdtJ and mdtI

354. L-threonine transport via ABC system (periplasm) (THRabcpp)
   ATP [cytosol] + H2O [cytosol] + L-Threonine [periplasm] => ADP [cytosol] + H+ [cytosol] + Phosphate [cytosol] + L-Threonine [cytosol]
   Genes: livM and livG and livJ and livH and livF

355. L-threonine efflux transport via proton antiport (periplasm) (THRt2pp)
   H+ [periplasm] + L-Threonine [cytosol] => H+ [cytosol] + L-Threonine [periplasm]
   Genes: rhtA or rhtC

356. L-threonine reversible transport via proton symport (periplasm) (THRt2rpp)
   H+ [periplasm] + L-Threonine [periplasm] => H+ [cytosol] + L-Threonine [cytosol]
   Genes: tdcC

357. L-threonine  via sodium symport (periplasm) (THRt4pp)
   Sodium [periplasm] + L-Threonine [periplasm] => Sodium [cytosol] + L-Threonine [cytosol]
   Genes: sstT

358. L-tryptophan reversible transport via proton symport (periplasm) (TRPt2rpp)
   H+ [periplasm] + L-Tryptophan [periplasm] <=> H+ [cytosol] + L-Tryptophan [cytosol]
   Genes: mtr or tnaB or aroP

359. L-tryptophan transport out (periplasm) (TRPtipp)
   L-Tryptophan [cytosol] => L-Tryptophan [periplasm]
   Genes: yddG

360. L-tyrosine reversible transport via proton symport (periplasm) (TYRt2rpp)
   H+ [periplasm] + L-Tyrosine [periplasm] <=> H+ [cytosol] + L-Tyrosine [cytosol]
   Genes: tyrP or aroP

361. L-tyrosine transport out (periplasm) (TYRtipp)
   L-Tyrosine [cytosol] => L-Tyrosine [periplasm]
   Genes: yddG

362. Uracil transport in via proton symport (periplasm) (URAt2pp)
   H+ [periplasm] + Uracil [periplasm] => H+ [cytosol] + Uracil [cytosol]
   Genes: uraA or rutG

363. Uracil export via facillitated diffusion (periplasm) (URAtpp)
   Uracil [cytosol] => Uracil [periplasm]

364. L-valine transport via ABC system (periplasm) (VALabcpp)
   ATP [cytosol] + H2O [cytosol] + L-Valine [periplasm] => ADP [cytosol] + H+ [cytosol] + Phosphate [cytosol] + L-Valine [cytosol]
   Genes: livH and livM and livJ and livG and livF

365. L-valine transport out via proton antiport (periplasm) (VALt3pp)
   H+ [periplasm] + L-Valine [cytosol] => H+ [cytosol] + L-Valine [periplasm]
   Genes: (ygaH and ygaZ) or yjeH

366. L-valine reversible transport via proton symport (periplasm) (VALt2rpp)
   H+ [periplasm] + L-Valine [periplasm] => H+ [cytosol] + L-Valine [cytosol]
   Genes: brnQ